Glycine, serine and threonine metabolism in Agrobacterium vitis (strain S4 / ATCC BAA-846)
Subsystem of Path2Models BMID000000141684, a genome-scale metabolic model of Agrobacterium vitis (strain S4 / ATCC BAA-846). It holds 42 reactions and 86 genes.
The model assigns no subsystems; reactions are grouped by the KEGG pathway of their KEGG reaction, so a group may be only a fragment of its pathway. Arrows are two-way because the pipeline did not curate directions.

reaction | equation | compartment | EC | gene rule | PMID
ATP:L-aspartate 4-phosphotransferase | ATP + L-aspartate(1-) <-> 4-phosphonato-L-aspartic acid(2-) + ADP | intracellular | 2.7.2.4 | Avi_3957 or MetaCyc_GH2Y_2973_MONOMER | -
L-Aspartate-4-semialdehyde:NADP+ oxidoreductase (phosphorylating) | H(+) + 4-phosphonato-L-aspartic acid(2-) + NADPH <-> L-aspartate 4-semialdehyde + NADP(+) + phosphate | intracellular | 1.2.1.11 | Avi_4363 or MetaCyc_GH2Y_3287_MONOMER | -
L-Homoserine:NAD+ oxidoreductase | H(+) + NADH(2-) + L-aspartate 4-semialdehyde <-> L-homoserine zwitterion + NAD(+) | intracellular | 1.1.1.3 | Avi_2279 | -
ATP:L-homoserine O-phosphotransferase | H(+) + O-phosphonato-L-homoserine(2-) + ADP <-> ATP + L-homoserine zwitterion | intracellular | 2.7.1.39 | Avi_1059 or Avi_1112 or MetaCyc_GH2Y_811_MONOMER | -
L-homoserine:NADP+ oxidoreductase | H(+) + L-aspartate 4-semialdehyde + NADPH <-> L-homoserine zwitterion + NADP(+) | intracellular | 1.1.1.3 | Avi_2279 or MetaCyc_GH2Y_1709_MONOMER | -
p-Cumic alcohol:NADP+ oxidoreductase | H2O + betaine aldehyde + NADP(+) <-> 2 H(+) + betaine + NADPH | intracellular | 1.2.1.8 | Avi_1147 | -
p-cumic alcohol:NAD+ oxidoreductase | H2O + betaine aldehyde + NAD(+) <-> 2 H(+) + NADH(2-) + betaine | intracellular | 1.2.1.3, 1.2.1.8 | Avi_1147 or MetaCyc_GH2Y_878_MONOMER | -
Trimethylaminoacetate:L-homosysteine S-methyltransferase | homocysteine zwitterion + betaine <-> N,N-dimethylglycine zwitterion + L-methionine zwitterion | intracellular | 2.1.1.5 | Avi_2966 | -
N,N-dimethylglycine:electron-transfer flavoprotein oxidoreductase (demethylating) | H2O + Electron-transferring flavoprotein + N,N-dimethylglycine zwitterion <-> a reduced electron-transfer flavoprotein + sarcosine + formaldehyde | intracellular | 1.5.8.4 | Avi_2727 | -
sarcosine:electron-transfer flavoprotein oxidoreductase (demethylating) | H2O + Electron-transferring flavoprotein + sarcosine <-> a reduced electron-transfer flavoprotein + glycine + formaldehyde | intracellular | 1.5.8.3 | Avi_2901 or Avi_3774 or Avi_3776 or Avi_3777 or Avi_3778 or Avi_5743 or Avi_5744 or Avi_5745 or Avi_5746 | -
sarcosine:oxygen oxidoreductase (demethylating) | H2O + sarcosine + dioxygen <-> hydrogen peroxide + glycine + formaldehyde | intracellular | 1.5.3.1 | Avi_2901 or Avi_3774 or Avi_3776 or Avi_3777 or Avi_3778 or Avi_5743 or Avi_5744 or Avi_5745 or Avi_5746 or MetaCyc_GH2Y_3932_MONOMER or MetaCyc_GH2Y_3933_MONOMER or MetaCyc_GH2Y_3934_MONOMER or MetaCyc_GH2Y_2186_MONOMER or MetaCyc_GH2Y_2823_MONOMER or MetaCyc_GH2Y_2824_MONOMER or MetaCyc_GH2Y_2825_MONOMER or MetaCyc_GH2Y_2826_MONOMER | -
L-Allothreonine acetaldehyde-lyase | glycine + acetaldehyde <-> L-allothreonine zwitterion | intracellular | 4.1.2.48, 4.1.2.49, 4.1.2.5 | Avi_3736 | -
5,10-Methylenetetrahydrofolate:glycine hydroxymethyltransferase | (6R)-5,10-methylenetetrahydrofolate + H2O + glycine <-> L-serine + (6S)-5,6,7,8-tetrahydrofolate | intracellular | 2.1.2.1 | Avi_1610 or Avi_3366 or Avi_2254 or MetaCyc_GH2Y_1218_MONOMER or MetaCyc_GH2Y_2513_MONOMER or MetaCyc_GH2Y_2794_MONOMER | -
O-phospho-L-serine phosphohydrolase | H2O + O-phospho-L-serine <-> L-serine + phosphate | intracellular | 3.1.3.2, 3.1.3.26, 3.1.3.3, 3.1.3.8 | Avi_1112 or Avi_2809 or MetaCyc_GH2Y_3745_MONOMER or MetaCyc_GH2Y_630_MONOMER or MetaCyc_GH2Y_852_MONOMER or MetaCyc_GH2Y_2115_MONOMER | -
L-serine ammonia-lyase | NH4(+) + pyruvate <-> L-serine | intracellular | 4.2.1.13, 4.3.1.15, 4.3.1.17, 4.3.1.19 | Avi_2612 or Avi_2496 or Avi_9151 or MetaCyc_GH2Y_1961_MONOMER | -
CDP-diacylglycerol:L-serine 3-phosphatidyltransferase | H(+) + CMP + 3-sn-phosphatidyl-L-serine <-> a CDP-diacylglycerol + L-serine | intracellular | 2.7.8.8 | Avi_1470 or Avi_7112 or MetaCyc_GH2Y_3317_MONOMER or MetaCyc_GH2Y_1113_MONOMER | -
L-serine hydro-lyase [adding 1-C-(indol-3-yl)glycerol 3-phosphate; L-tryptophan and glyceraldehyde-3-phosphate-forming] | H2O + D-glyceraldehyde 3-phosphate + L-tryptophan zwitterion <-> L-serine + (1S,2R)-1-C-(indol-3-yl)glycerol 3-phosphate(2-) | intracellular | 4.2.1.20 | Avi_0020 or Avi_0021 or MetaCyc_GH2Y_18_MONOMER | -
L-Serine:glyoxylate aminotransferase | L-serine + glyoxylate <-> glycine + 3-hydroxypyruvate | intracellular | 2.6.1.45 | Avi_1610 or Avi_3366 | -
L-threonine acetaldehyde-lyase (glycine-forming) | glycine + acetaldehyde <-> L-threonine zwitterion | intracellular | 4.1.2.48, 4.1.2.5 | Avi_3736 or MetaCyc_GH2Y_2794_MONOMER | -
L-threonine ammonia-lyase (2-oxobutanoate-forming) | NH4(+) + 2-oxobutanoate <-> L-threonine zwitterion | intracellular | 4.3.1.19 | Avi_2496 or Avi_9151 or MetaCyc_GH2Y_5281_MONOMER or MetaCyc_GH2Y_1868_MONOMER or MetaCyc_GH2Y_1961_MONOMER | -
O-phospho-L-homoserine phosphate-lyase (adding water;L-threonine-forming) | O-phosphonato-L-homoserine(2-) + H2O <-> L-threonine zwitterion + phosphate | intracellular | 4.2.3.1, 4.2.99.2 | Avi_1075 or MetaCyc_GH2Y_825_MONOMER | -
L-threonine:NAD+ oxidoreductase | 2 H(+) + NADH(2-) + L-2-amino-3-oxobutanoate <-> L-threonine zwitterion + NAD(+) | intracellular | 1.1.1.103 | - | -
3-Phospho-D-glycerate:NAD+ 2-oxidoreductase | H(+) + NADH(2-) + 3-phospho-hydroxypyruvate <-> 3-phospho-D-glycerate + NAD(+) | intracellular | 1.1.1.95 | Avi_3595 or Avi_7079 or MetaCyc_GH2Y_4454_MONOMER or MetaCyc_GH2Y_2695_MONOMER | -
2-Phospho-D-glycerate 2,3-phosphomutase | 3-phospho-D-glycerate <-> 2-phospho-D-glycerate | intracellular | 5.4.2.1, 5.4.2.4 | Avi_0235 or Avi_1020 or MetaCyc_GH2Y_191_MONOMER or MetaCyc_GH2Y_781_MONOMER | -
ATP:(R)-glycerate 2-phosphotransferase | H(+) + 2-phospho-D-glycerate + ADP <-> D-glycerate + ATP | intracellular | 2.7.1.165, 2.7.1.31 | MetaCyc_GH2Y_379_MONOMER | -
D-Glycerate:NAD+ 2-oxidoreductase | H(+) + NADH(2-) + 3-hydroxypyruvate <-> D-glycerate + NAD(+) | intracellular | 1.1.1.26, 1.1.1.29, 1.1.1.79, 1.1.1.81 | Avi_0248 or Avi_0477 or Avi_5861 or Avi_9119 or Avi_0314 or MetaCyc_GH2Y_5253_MONOMER or MetaCyc_GH2Y_379_MONOMER | -
D-Glycerate:NADP+ 2-oxidoreductase | H(+) + 3-hydroxypyruvate + NADPH <-> D-glycerate + NADP(+) | intracellular | 1.1.1.79, 1.1.1.81, 1.1.1.92 | Avi_0248 or Avi_0477 or Avi_5861 or Avi_9119 or Avi_0314 or MetaCyc_GH2Y_5253_MONOMER or MetaCyc_GH2Y_379_MONOMER | -
R08558 | H(+) + betaine aldehyde + NADPH <-> NADP(+) + choline | intracellular | 1.1.1.-, 1.1.1.1 | Avi_1144 | -
choline:acceptor 1-oxidoreductase | choline + an oxidized electron acceptor <-> AH2 + betaine aldehyde | intracellular | 1.1.99.1 | Avi_1144 or MetaCyc_GH2Y_876_MONOMER | -
R08557 | H(+) + NADH(2-) + betaine aldehyde <-> NAD(+) + choline | intracellular | 1.1.1.-, 1.1.1.1, 1.1.99.1 | Avi_1144 or MetaCyc_GH2Y_876_MONOMER | -
dihydrolipoylprotein:NAD+ oxidoreductase | H(+) + NADH(2-) + lipoylprotein <-> dihydrolipoylprotein + NAD(+) | intracellular | 1.8.1.4 | Avi_2120 or Avi_4116 | -
S-aminomethyldihydrolipoylprotein:(6S)-tetrahydrofolate aminomethyltransferase (ammonia-forming) | NH4(+) + dihydrolipoylprotein + (6R)-5,10-methylenetetrahydrofolate <-> (6S)-5,6,7,8-tetrahydrofolate + S(8)-aminomethyldihydrolipoylprotein | intracellular | 2.1.2.10 | Avi_2254 or Avi_1610 or Avi_3366 | -
glycine:lipoylprotein oxidoreductase (decarboxylating and acceptor-aminomethylating) | CO(2) + S(8)-aminomethyldihydrolipoylprotein <-> glycine + lipoylprotein | intracellular | 1.4.4.2 | Avi_2252 | -
succinyl-CoA:glycine C-succinyltransferase (decarboxylating) | H(+) + glycine + succinyl-CoA(5-) <-> CoA + CO(2) + 5-aminolevulinate | intracellular | 2.3.1.37 | Avi_4085 | -
glycine:oxygen oxidoreductase (deaminating) | H2O + glycine + dioxygen <-> NH4(+) + hydrogen peroxide + glyoxylate | intracellular | 1.4.3.19, 1.4.3.3 | MetaCyc_GH2Y_4066_MONOMER | -
aminoacetone:oxygen oxidoreductase(deaminating) | NH4(+) + hydrogen peroxide + methylglyoxal <-> ammonioacetone + H2O + dioxygen | intracellular | 1.4.3.21, 1.4.3.4 | Avi_2873 | -
D-serine ammonia-lyase | NH4(+) + pyruvate <-> D-serine zwitterion | intracellular | 4.3.1.18 | MetaCyc_GH2Y_4317_MONOMER | -
L-cystathionine cysteine-lyase (deaminating; 2-oxobutanoate-forming) | H2O + L-cystathionine dizwitterion <-> NH4(+) + 2-oxobutanoate + L-cysteine zwitterion | intracellular | 4.4.1.1 | MetaCyc_GH2Y_289_MONOMER | -
L-serine hydro-lyase (adding homocysteine; L-cystathionine-forming) | H2O + L-cystathionine dizwitterion <-> homocysteine zwitterion + L-serine | intracellular | 4.2.1.22 | MetaCyc_GH2Y_289_MONOMER or MetaCyc_GH2Y_1420_MONOMER | -
Creatine amidinohydrolase | H2O + creatine zwitterion <-> urea + sarcosine | intracellular | 3.5.3.3 | - | -
L-2,4-diaminobutyrate:2-oxoglutarate 4-aminotransferase | 2-oxoglutarate + L-2,4-diazaniumylbutyrate <-> L-aspartate 4-semialdehyde + L-glutamate | intracellular | 2.6.1.-, 2.6.1.76 | Avi_7510 | -
3-Phosphoserine:2-oxoglutarate aminotransferase | 2-oxoglutarate + O-phospho-L-serine <-> 3-phospho-hydroxypyruvate + L-glutamate | intracellular | 2.6.1.52 | Avi_3596 or MetaCyc_GH2Y_2696_MONOMER | -

Genes: Avi_0235, Avi_1020, MetaCyc_GH2Y_191_MONOMER, MetaCyc_GH2Y_781_MONOMER, Avi_1144, MetaCyc_GH2Y_876_MONOMER, Avi_1147, MetaCyc_GH2Y_878_MONOMER, Avi_3595, Avi_7079, MetaCyc_GH2Y_4454_MONOMER, MetaCyc_GH2Y_2695_MONOMER, Avi_2727, Avi_3736, Avi_3957, MetaCyc_GH2Y_2973_MONOMER, Avi_3596, MetaCyc_GH2Y_2696_MONOMER, Avi_2901, Avi_3774, Avi_3776, Avi_3777, Avi_3778, Avi_5743, Avi_5744, Avi_5745, Avi_5746, MetaCyc_GH2Y_3932_MONOMER, MetaCyc_GH2Y_3933_MONOMER, MetaCyc_GH2Y_3934_MONOMER, MetaCyc_GH2Y_2186_MONOMER, MetaCyc_GH2Y_2823_MONOMER, MetaCyc_GH2Y_2824_MONOMER, MetaCyc_GH2Y_2825_MONOMER, MetaCyc_GH2Y_2826_MONOMER, Avi_1112, Avi_2809, MetaCyc_GH2Y_3745_MONOMER, MetaCyc_GH2Y_630_MONOMER, MetaCyc_GH2Y_852_MONOMER, MetaCyc_GH2Y_2115_MONOMER, Avi_1610, Avi_3366, Avi_2254, MetaCyc_GH2Y_1218_MONOMER, MetaCyc_GH2Y_2513_MONOMER, MetaCyc_GH2Y_2794_MONOMER, Avi_2496, Avi_9151, MetaCyc_GH2Y_5281_MONOMER, MetaCyc_GH2Y_1868_MONOMER, MetaCyc_GH2Y_1961_MONOMER, Avi_1075, MetaCyc_GH2Y_825_MONOMER, Avi_4363, MetaCyc_GH2Y_3287_MONOMER, Avi_2612, Avi_1059, MetaCyc_GH2Y_811_MONOMER, Avi_2252, Avi_4085, Avi_2279, MetaCyc_GH2Y_1709_MONOMER, Avi_2873, Avi_0248, Avi_0477, Avi_5861, Avi_9119, Avi_0314, MetaCyc_GH2Y_5253_MONOMER, MetaCyc_GH2Y_379_MONOMER, Avi_2120, Avi_4116, Avi_1470, Avi_7112, MetaCyc_GH2Y_3317_MONOMER, MetaCyc_GH2Y_1113_MONOMER, Avi_0020, Avi_0021, MetaCyc_GH2Y_18_MONOMER, Avi_7510, Avi_2966, MetaCyc_GH2Y_289_MONOMER, MetaCyc_GH2Y_1420_MONOMER, MetaCyc_GH2Y_4317_MONOMER, MetaCyc_GH2Y_4066_MONOMER